Path2Models BMID000000140488: Pentose and glucuronate interconversions
Organism: Rickettsia typhi str. TH1527
1 reaction and 1 gene.
The model assigns no subsystems; reactions are grouped by the KEGG pathway of their KEGG reaction, so a group may be only a fragment of its pathway. Arrows are two-way because the pipeline did not curate directions.

1. UDP-glucose:NAD+ 6-oxidoreductase (MNXR24865_i), EC 1.1.1.22
   H2O + UDP-D-glucose(2-) + 2 NAD(+) <-> 3 H(+) + 2 NADH(2-) + UDP-alpha-D-glucuronate(3-)  (intracellular)
   Genes: RTTH1527_03685